One subsystem of AGORA2 Streptococcus pneumoniae SP11 BS70, a genome-scale metabolic model of Streptococcus pneumoniae SP11 BS70, version 2.01: 3 reactions and 4 genes.

- NAD+ + Prephenate → 3-(4-hydroxyphenyl)pyruvate + CO2 + NADH in the cytosol. prephenate dehydrogenase (EC 1.3.1.12), encoded by 406559.5.1011_15.peg.
- 2-Oxoglutarate + L-tyrosine ⇌ 3-(4-hydroxyphenyl)pyruvate + L-glutamate in the cytosol. Tyrosine Transaminase (EC 2.6.1.1, 2.6.1.5, 2.6.1.57, 2.6.1.9), encoded by 406559.5.26_18.peg or 406559.5.836_21.peg.
- NADP+ + Prephenate → 3-(4-hydroxyphenyl)pyruvate + CO2 + NADPH in the cytosol. PrephenateNADP+ oxidoreductase(decarboxylating) (EC 1.3.1.13), encoded by CGSSP11BS70_RS17185.

Subsystem: Tyrosine metabolism